1262708.0 (lanl/friendlyNets): genome-scale metabolic model of Bacillus sp. CAG:988
File 1262708.0.xml in the GitHub repository lanl/friendlyNets.

The model has 536 reactions, 589 metabolites and 198 genes. Metabolites by compartment: cytosol 529, extracellular space 60.
The model file names no subsystems; reactions are grouped by the subsystem or pathway that their identifiers have in BiGG, VMH, KEGG or MetaCyc, so a group may be only a fragment of its pathway.

Subsystems (reactions, genes):
- Reactions with no subsystem: 151, 123
- Transport: 65, 10
- Exchange and demand reactions: 63, 0
- Pyrimidine metabolism: 32, 13
- Purine metabolism: 25, 11
- Porphyrin and chlorophyll metabolism: 14, 1
- Terpenoid backbone biosynthesis: 12, 0
- Pentose phosphate pathway: 11, 7
- Ubiquinone and other terpenoid-quinone biosynthesis: 11, 1
- Glycolysis / Gluconeogenesis: 10, 10
- Nicotinate and nicotinamide metabolism: 9, 6
- Amino sugar and nucleotide sugar metabolism: 8, 3
- Alanine, aspartate and glutamate metabolism: 7, 5
- Fatty acid biosynthesis: 7, 1
- Peptidoglycan biosynthesis: 6, 4
- Glycerophospholipid metabolism: 4, 2
- One carbon pool by folate: 4, 1
- Glutathione metabolism: 4, 1
- Sulfur metabolism: 4, 1
- Glycine, serine and threonine metabolism: 4, 0
- Carbon fixation in photosynthetic organisms: 3, 3
- Lysine biosynthesis: 3, 2
- D-Glutamine and D-glutamate metabolism: 3, 3
- Arginine and proline metabolism: 3, 1
- D-Alanine metabolism: 3, 1
- ubiquinol-8 biosynthesis (eukaryotic): 3, 0
- glycine biosynthesis II: 3, 0
- mevalonate pathway III (archaea): 3, 0
- Starch and sucrose metabolism: 2, 1
- Taurine and hypotaurine metabolism: 2, 1
- Fatty Acid Degradation: 2, 1
- Streptomycin biosynthesis: 2, 3
- Cysteine and methionine metabolism: 2, 1
- Fructose and mannose metabolism: 2, 2
- Pyruvate metabolism: 2, 1
- Propanoate metabolism: 2, 1
- Glycerolipid metabolism: 2, 1
- superpathway of chorismate metabolism: 2, 0
- Riboflavin metabolism: 2, 0
- glycine betaine biosynthesis IV (from glycine): 2, 0
- Biotin metabolism: 2, 0
- Thiamine metabolism: 2, 0
- Synthesis and degradation of ketone bodies: 2, 0
- dissimilatory sulfate reduction II (to thiosulfate): 2, 0
- 2-aminoethylphosphonate degradation III: 2, 0
- Pentose and glucuronate interconversions: 1, 1
- (aminomethyl)phosphonate degradation: 1, 1
- Valine, leucine and isoleucine degradation: 1, 1
- Methane metabolism: 1, 1
- Galactose metabolism: 1, 1
- Histidine metabolism: 1, 1
- rubber biosynthesis: 1, 1
- Folate biosynthesis: 1, 1
- Phenylalanine metabolism: 1, 1
- enterobacterial common antigen biosynthesis: 1, 1
- Fatty acid elongation: 1, 1
- Benzoate degradation: 1, 2
- beta-Alanine metabolism: 1, 1
- Aminobenzoate degradation: 1, 1
- Butanoate metabolism: 1, 1
- biotin biosynthesis I: 1, 1
- Nitrogen metabolism: 1, 0
- Lysine degradation: 1, 0
- Valine, leucine and isoleucine biosynthesis: 1, 0
- Tryptophan metabolism: 1, 0
- L-lysine degradation VII: 1, 0
- poly(ribitol phosphate) wall teichoic acid biosynthesis I (B. subtilis): 1, 0
- glucose and glucose-1-phosphate degradation: 1, 0
- Pantothenate and CoA biosynthesis: 1, 0
- pyridoxal 5'-phosphate biosynthesis II: 1, 0
- L-cysteine degradation II: 1, 0
- ATP biosynthesis: 1, 0

Biomass reaction biomass: 0.00719528 Siroheme + 0.00719528 Calomide + 0.00719528 Mn2+ + 0.00719528 FAD + 0.0544956 L-Tryptophan + 0.0251172 Phosphatidylglycerol dioctadecanoyl + 0.00719528 Sulfate + 0.00309563 Stearoyllipoteichoic acid (n=24), linked, glucose substituted + 0.0251172 phosphatidylethanolamine dioctadecanoyl + 0.00719528 Fe2+ + 0.00719528 BIOT + 0.193398 L-Arginine + 0.00719528 Heme + 0.00719528 Putrescine + 0.0251172 Stearoylcardiolipin (B. subtilis) + 0.00719528 ACP + 0.00719528 Spermidine + 0.00719528 TPP + 0.00309563 tcam + 0.00719528 FMN + 0.00719528 Ca2+ + 0.00719528 K+ + 0.00719528 GSH + 0.00719528 Zn2+ + 0.307716 L-Valine + 0.00309563 Stearoyllipoteichoic acid (n=24), linked, D-alanine substituted + 0.00719528 Cl- + 0.00719528 Riboflavin + 0.270429 L-Isoleucine + 0.00719528 5-Methyltetrahydrofolate + 0.323695 L-Lysine + 0.00719528 Pyridoxal phosphate + 0.00719528 2-Demethylmenaquinone 8 + 0.0116907 dGTP + 0.00719528 S-Adenosyl-L-methionine + 0.409331 Glycine + 0.176189 L-Phenylalanine + RNA transcription + Protein biosynthesis + 0.161028 L-Proline + 0.00719528 Tetrahydrofolate + 0.0151845 TTP + 0.0424026 GTP + 0.00309563 glycerol teichoic acid (n=45), linked, unsubstituted + 0.11104 L-Tyrosine + 0.186842 L-Threonine + 0.00309563 Stearoyllipoteichoic acid (n=24), linked, unsubstituted + 0.267561 L-Alanine + 0.0261242 CTP + 0.261005 L-Glutamine + 41.2914 ATP + 0.00719528 NADP + 0.056954 L-Cysteine + 0.34746 L-Leucine + 0.00719528 UDP-N-acetylglucosamine + 0.00719528 CoA + 0.00309563 Stearoyllipoteichoic acid (n=24), linked, N-acetyl-D-glucosamine + 0.148326 L-Aspartate + 0.00309563 glycerol teichoic acid (n=45), linked, D-ala substituted + 0.00719528 Mg + 0.00309563 Bactoprenyl diphosphate + 0.00719528 NAD + DNA replication + 0.261005 L-Glutamate + 0.00309563 Peptidoglycan polymer (n subunits) + 0.0151845 dATP + 0.216753 L-Serine + 0.00719528 Menaquinone 8 + 0.148326 L-Asparagine + 41.257 H+ + 0.0819482 L-Histidine + 0.113498 L-Methionine + 0.0116907 dCTP + 0.0282247 UTP + 0.00719528 fe3 + 0.00719528 10-Formyltetrahydrofolate + 0.00309563 glycerol teichoic acid (n=45), linked, glucose substituted + 0.00719528 Ubiquinone-8 + 0.00719528 Co2+ + 0.00719528 Cu2+ => 0.00719528 Cobinamide + 0.00719528 apo-ACP + 0.00719528 Dimethylbenzimidazole + Biomass + 41.2498 Phosphate + 41.257 ADP + 0.0123825 Peptidoglycan polymer (n-1 subunits) + 45.354 H2O + 0.184897 PPi